1,4-dichlorobenzene degradation in Cupriavidus necator
Subsystem of Cupriavidus_necator_Comp2GPR (vttresearch/Comp2GPR), a genome-scale metabolic model of Cupriavidus necator. It holds 3 reactions and 2 genes.
The model file names no subsystems; reactions are grouped by the subsystem or pathway that their identifiers have in BiGG, VMH, KEGG or MetaCyc, so a group may be only a fragment of its pathway.

1. CHLOROMALERED-RXN-(NADP) (CHLOROMALERED_RXN_NADP)
   2-chloromaleylacetate + NADPH + H+ → NADP+ + 5-chloro-3-oxoadipate  (cytosol)
   Genes: h16_A1786 [H16_A1786] or pcpE [H16_B0970]

2. RXN-18362 (RXN_18362)
   5-chloro-3-oxoadipate → H+ + 2-maleylacetate + chloride  (cytosol)

3. CHLOROMALERED-RXN-(NAD) (CHLOROMALERED_RXN_NAD)
   2-chloromaleylacetate + NADH + H+ → 5-chloro-3-oxoadipate + NAD+  (cytosol)
   Genes: h16_A1786 [H16_A1786] or pcpE [H16_B0970]

Genes: h16_A1786, pcpE